SRR9275468.asm1 (Gibbons-Lab/2021_microbiome_course_data): Fatty acid activation
Organism: an organism or community that the file does not name
7 reactions and 6 genes.
The model file names no subsystems; reactions are grouped by the subsystem or pathway that their identifiers have in BiGG, VMH, KEGG or MetaCyc, so a group may be only a fragment of its pathway.

- ATP + CoA + Hexadecanoate (n-C16:0) → AMP + Palmitoyl-CoA (n-C16:0CoA) + Diphosphate in the cytosol. Fatty acid  CoA ligase  hexadecanoate (EC 6.2.1.3), encoded by k79_112_32 or k79_142_6 or k79_227_24 or k79_237_3 or k79_384_13 or k79_41_43.
- ATP + CoA + Hexadecenoate (n-C16:1) → AMP + Hexadecenoyl-CoA (n-C16:1CoA) + Diphosphate in the cytosol. Fatty acid  CoA ligase  hexadecenoate, encoded by k79_112_32 or k79_142_6 or k79_227_24 or k79_237_3 or k79_384_13 or k79_41_43.
- ATP + CoA + Octadecanoate (n-C18:0) → AMP + Diphosphate + Stearoyl-CoA (n-C18:0CoA) in the cytosol. Fatty acid  CoA ligase  octadecanoate (EC 6.2.1.3), encoded by k79_142_6 or k79_227_24 or k79_237_3 or k79_384_13 or k79_41_43.
- ATP + CoA + Octadecenoate (n-C18:1) → AMP + Octadecenoyl-CoA (n-C18:1CoA) + Diphosphate in the cytosol. Fatty acid  CoA ligase  octadecenoate, encoded by k79_112_32 or k79_142_6 or k79_227_24 or k79_237_3 or k79_384_13 or k79_41_43.
- ATP + CoA + Vaccenic acid → AMP + Diphosphate + Vaccenyl coenzyme A in the cytosol. Fatty-acid--CoA ligase, encoded by k79_227_24 or k79_384_13 or k79_41_43.
- ATP + CoA + Linoleic acid (all cis C18:2) n-6 → AMP + Linoleic coenzyme A + Diphosphate in the cytosol. Linoleic acid:CoA ligase (AMP-forming) (EC 6.2.1.3), encoded by k79_142_6 or k79_227_24 or k79_237_3 or k79_384_13 or k79_41_43.
- ATP + CoA + Octanoate (n-C8:0) → AMP + Octanoyl-CoA (n-C8:0CoA) + Diphosphate in the cytosol. Fatty-acid--CoA ligase (octanoate) (EC 6.2.1.3), encoded by k79_142_6 or k79_227_24 or k79_237_3 or k79_384_13 or k79_41_43.